Cardiolipin Biosynthesis CL(10:0/10:0/20:0/a-25:0) (SMP0175551)

Organism: Homo sapiens
Category: Metabolic

Description:
Cardiolipin (CL) is an important component of the inner mitochondrial membrane where it constitutes about 20% of the total lipid composition. It is essential for the optimal function of numerous enzymes that are involved in mitochondrial energy metabolism (Wikipedia). Cardiolipin biosynthesis occurs mainly in the mitochondria, but there also exists an alternative synthesis route for CDP-diacylglycerol that takes place in the endoplasmic reticulum. This second route may supplement this pathway. All membrane-localized enzymes are coloured dark green in the image. First, dihydroxyacetone phosphate (or glycerone phosphate) from glycolysis is used by the cytosolic enzyme glycerol-3-phosphate dehydrogenase [NAD(+)] to synthesize sn-glycerol 3-phosphate. Second, the mitochondrial outer membrane enzyme glycerol-3-phosphate acyltransferase esterifies an acyl-group to the sn-1 position of sn-glycerol 3-phosphate to form 1-acyl-sn-glycerol 3-phosphate (lysophosphatidic acid or LPA). Third, the enzyme 1-acyl-sn-glycerol-3-phosphate acyltransferase converts LPA into phosphatidic acid (PA or 1,2-diacyl-sn-glycerol 3-phosphate) by esterifying an acyl-group to the sn-2 position of the glycerol backbone. PA is then transferred to the inner mitochondrial membrane to continue cardiolipin synthesis. Fourth, magnesium-dependent phosphatidate cytidylyltransferase catalyzes the conversion of PA into CDP-diacylglycerol. Fifth, CDP-diacylglycerol--glycerol-3-phosphate 3-phosphatidyltransferase synthesizes phosphatidylglycerophosphate (PGP). Sixth, phosphatidylglycerophosphatase and protein-tyrosine phosphatase dephosphorylates PGP to form phosphatidylglycerol (PG). Last, cardiolipin synthase catalyzes the synthesis of cardiolipin by transferring a phosphatidyl group from a second CDP-diacylglycerol to PG. It requires a divalent metal cation cofactor.

References:
PMID 16678169, PMID 21173190, PMID 22409430, PMID 18238778, PMID 16460752, PMID 24549054, PMID 7772607, PMID 14702039, PMID 17974005